One subsystem of Generated by homology with MetaCyc database (JunGeng/Microbiota-D3), a genome-scale metabolic model of Parabacteroides distasonis ATCC 8503: 3 reactions and 3 genes.

- L-histidine → ammonium + urocanate in the system. histidase (EC 4.3.1.3), encoded by WP_012056120.1.
- urocanate + H2O → 4-imidazolone-5-propanoate in the system. urocanase (EC 4.2.1.49), encoded by WP_012056119.1.
- 4-imidazolone-5-propanoate + H2O → N-formimino-L-glutamate in the system. imidazolone-5-propionate hydrolase;imidazole propionase;imidazolonepropionase (EC 3.5.2.7), encoded by hutI [WP_005859151.1]. PMID 16990261.

Subsystem: L-histidine degradation VI